iCZ870_MM (zhangxinyuya/ecCZ870): Geraniol degradation
Organism: an organism or community that the file does not name
3 reactions.
The model file names no subsystems; reactions are grouped by the subsystem or pathway that their identifiers have in BiGG, VMH, KEGG or MetaCyc, so a group may be only a fragment of its pathway.

1. rxn07875 (rxn07875_c), EC 1.2.1.-
   H2O + NAD + Geranial → NADH + 2 H+ + Geranic acid  (cytosol)

2. rxn07876 (rxn07876_c), EC 1.2.1.-
   H2O + NAD + (R)-(+)-Citronellal → NADH + 2 H+ + Citronellate  (cytosol)

3. rxn07885 (rxn07885_c), EC 1.2.1.-
   H2O + NAD + (S)-(-)-Citronellal → NADH + 2 H+ + Citronellate  (cytosol)